EMBL GEMs Bacteroides coprosuis DSM 18011: Methylglyoxal Metabolism
Organism: Bacteroides coprosuis DSM 18011
3 reactions and 4 genes.
The model file names no subsystems; reactions are grouped by the subsystem or pathway that their identifiers have in BiGG, VMH, KEGG or MetaCyc, so a group may be only a fragment of its pathway.

1. Methylglyoxal synthase (MGSA), EC 4.2.3.3
   Dihydroxyacetone phosphate → Methylglyoxal + Phosphate  (cytosol)
   Genes: WP_006743476.1 or WP_006744841.1 (can also be spontaneous)

2. Lactoylglutathione lyase (LGTHL), EC 4.4.1.5
   Reduced glutathione + Methylglyoxal → (R)-S-Lactoylglutathione  (cytosol)
   Genes: WP_006744431.1

3. Hydroxyacylglutathione hydrolase (GLYOX), EC 3.1.2.6
   H2O + (R)-S-Lactoylglutathione → Reduced glutathione + H+ + D-Lactate  (cytosol)
   Genes: WP_006744654.1

Genes: WP_006744654.1, WP_006744431.1, WP_006743476.1, WP_006744841.1